marinum_gcf (tomstoten/bionetwork_project): Purine metabolism
Organism: an organism or community that the file does not name
6 reactions.
The model file names no subsystems; reactions are grouped by the subsystem or pathway that their identifiers have in BiGG, VMH, KEGG or MetaCyc, so a group may be only a fragment of its pathway.

- Carbamoylphosphate + ADP + 2 H+ → CO2 + NH3 + ATP in the cytosol. ATP:carbamate phosphotransferase (EC 2.7.2.2), no gene assigned.
- Formate + ATP + AICAR ⇌ FAICAR + ADP + Phosphate in the cytosol. 5-Formaminoimidazole-4-Carboxamide-1-Beta-D-Ribofuranosyl 5'-Monophosphate Synthetase (EC 6.3.4.-, 6.3.4.23), no gene assigned.
- FAICAR → IMP + H2O in the cytosol. IMP 1,2-hydrolase (decyclizing) (EC 2.1.2.3, 3.5.4.10), no gene assigned.
- H2O + IMP ⇌ HYXN + ribose-5-phosphate in the cytosol. 5'-Inosinate phosphoribohydrolase (EC 3.2.2.12), no gene assigned.
- ATP + Deoxyadenosine ⇌ ADP + H+ + dAMP in the cytosol. ATP:deoxyadenosine 5'-phosphotransferase (EC 2.7.1.76), no gene assigned.
- PPi → dATP in the cytosol. Deoxyadenosine 5'-Triphosphate:Dna Deoxynucleotidyltransferase (Dna-Directed) (EC 2.7.7.7), no gene assigned.